Fatty acid biosynthesis in Limosilactobacillus fermentum
Subsystem of Lactobacillus fermentum strain SNUV175 (Tjmoutinho/Lactobacillus), a genome-scale metabolic model of Limosilactobacillus fermentum. It holds 18 reactions and 4 genes.
The model file names no subsystems; reactions are grouped by the subsystem or pathway that their identifiers have in BiGG, VMH, KEGG or MetaCyc, so a group may be only a fragment of its pathway.

1. Dodecanoyl-[acyl-carrier protein]:malonyl-CoA C-acyltransferase(decarboxylating, oxoacyl- and enoyl-reducing), EC 1.3.1.9, 2.3.1.86
   NADH + 2 H+ + (2E)-Dodecenoyl-[acp] -> NAD + Dodecanoyl-ACP  (cytosol)
   Genes: 1613_._127_._peg_._723

2. dodecanoyl-[acyl-carrier-protein]:malonyl-[acyl-carrier-protein] C-acyltransferase (decarboxylating), EC 2.3.1.179, 2.3.1.180, 2.3.1.41
   Dodecanoyl-ACP + Malonyl-acyl-carrierprotein- -> CO2 + 3-oxotetradecanoyl-acp + ACP  (cytosol)
   Genes: 1613_._127_._peg_._729 and 1613_._127_._peg_._733

3. [Acyl-carrier-protein] acetyltransferase
   CoA + H+ + hexadecanoyl-acp <-> Palmitoyl-CoA + ACP  (cytosol)
   Genes: 1613_._127_._peg_._731

4. Malonyl-CoA:[acyl-carrier-protein] S-malonyltransferase, EC 2.3.1.39, 2.3.1.85, 2.3.1.86
   H+ + Malonyl-CoA + ACP <-> CoA + Malonyl-acyl-carrierprotein-  (cytosol)
   Genes: 1613_._127_._peg_._731

5. butyryl-[acyl-carrier protein]:malonyl-[acyl-carrier-protein] C-acyltransferase (decarboxylating), EC 2.3.1.179, 2.3.1.180, 2.3.1.41
   Butyryl-ACP + Malonyl-acyl-carrierprotein- -> CO2 + 3-Oxohexanoyl-[acp] + ACP  (cytosol)
   Genes: 1613_._127_._peg_._729 and 1613_._127_._peg_._733

6. acetyl-CoA:[acyl-carrier-protein] S-acetyltransferase, EC 2.3.1.179, 2.3.1.180, 2.3.1.38
   Acetyl-CoA + ACP <-> CoA + Acetyl-ACP  (cytosol)
   Genes: 1613_._127_._peg_._729 and 1613_._127_._peg_._733

7. Acyl-[acyl-carrier-protein]:malonyl-[acyl-carrier-protein] C-acyltransferase (decarboxylating), EC 2.3.1.179, 2.3.1.180, 2.3.1.41
   Malonyl-acyl-carrierprotein- + Acetyl-ACP -> CO2 + Acetoacetyl-ACP + ACP  (cytosol)
   Genes: 1613_._127_._peg_._729 and 1613_._127_._peg_._733

8. hexanoyl-[acyl-carrier protein]:malonyl-[acyl-carrier-protein] C-acyltransferase (decarboxylating), EC 2.3.1.179, 2.3.1.180, 2.3.1.41
   H+ + Hexanoyl-ACP + Malonyl-acyl-carrierprotein- -> CO2 + 3-oxooctanoyl-acp + ACP  (cytosol)
   Genes: 1613_._127_._peg_._729 and 1613_._127_._peg_._733

9. Decanoyl-[acyl-carrier protein]:malonyl-[acyl-carrier-protein] C-acyltransferase (decarboxylating), EC 2.3.1.179, 2.3.1.180, 2.3.1.41
   Decanoyl-ACP + Malonyl-acyl-carrierprotein- -> CO2 + 3-oxododecanoyl-acp + ACP  (cytosol)
   Genes: 1613_._127_._peg_._729 and 1613_._127_._peg_._733

10. Tetradecanoyl-[acyl-carrier protein]:malonyl-[acyl-carrier-protein] C-acyltransferase (decarboxylating), EC 2.3.1.179, 2.3.1.180, 2.3.1.41
   Myristoyl-ACP + Malonyl-acyl-carrierprotein- -> CO2 + 3-oxohexadecanoyl-acp + ACP  (cytosol)
   Genes: 1613_._127_._peg_._729 and 1613_._127_._peg_._733

11. Octanoyl-[acyl-carrier protein]:malonyl-[acyl-carrier-protein] C-acyltransferase (decarboxylating), EC 2.3.1.179, 2.3.1.180, 2.3.1.41
   Octanoyl-ACP + Malonyl-acyl-carrierprotein- -> CO2 + 3-oxodecanoyl-acp + ACP  (cytosol)
   Genes: 1613_._127_._peg_._729 and 1613_._127_._peg_._733

12. Decanoyl-[acyl-carrier protein]:malonyl-CoA C-acyltransferase(decarboxylating, oxoacyl- and enoyl-reducing), EC 1.3.1.9, 2.3.1.86
   NADH + 2 H+ + (2E)-Decenoyl-[acp] -> NAD + Decanoyl-ACP  (cytosol)
   Genes: 1613_._127_._peg_._723

13. Butyryl-[acyl-carrier protein]:malonyl-CoA C-acyltransferase(decarboxylating, oxoacyl- and enoyl-reducing), EC 1.3.1.9, 2.3.1.86
   NADH + 2 H+ + But-2-enoyl-[acyl-carrier protein] -> NAD + Butyryl-ACP  (cytosol)
   Genes: 1613_._127_._peg_._723

14. rxn07579, EC 1.3.1.-, 1.3.1.9
   NADH + H+ + (2E)-Octadecenoyl-[acp] <-> NAD + Stearoyl-[acyl-carrier protein]  (cytosol)
   Genes: 1613_._127_._peg_._723

15. Octanoyl-[acyl-carrier protein]:malonyl-CoA C-acyltransferase(decarboxylating, oxoacyl- and enoyl-reducing), EC 1.3.1.9, 2.3.1.86
   NADH + H+ + (2E)-Octenoyl-[acp] -> NAD + Octanoyl-ACP  (cytosol)
   Genes: 1613_._127_._peg_._723

16. Hexadecanoyl-[acyl-carrier protein]:malonyl-CoA C-acyltransferase(decarboxylating, oxoacyl- and enoyl-reducing), EC 1.3.1.9, 2.3.1.86
   NADH + H+ + (2E)-Hexadecenoyl-[acp] -> NAD + hexadecanoyl-acp  (cytosol)
   Genes: 1613_._127_._peg_._723

17. Tetradecanoyl-[acyl-carrier protein]:malonyl-CoA C-acyltransferase(decarboxylating, oxoacyl- and enoyl-reducing), EC 1.3.1.9, 2.3.1.86
   NADH + 2 H+ + (2E)-Tetradecenoyl-[acp] -> NAD + Myristoyl-ACP  (cytosol)
   Genes: 1613_._127_._peg_._723

18. Hexanoyl-[acyl-carrier protein]:malonyl-CoA C-acyltransferase(decarboxylating, oxoacyl- and enoyl-reducing), EC 1.3.1.9, 2.3.1.86
   NADH + H+ + (2E)-Hexenoyl-[acp] -> NAD + Hexanoyl-ACP  (cytosol)
   Genes: 1613_._127_._peg_._723

Genes: 1613_._127_._peg_._729, 1613_._127_._peg_._733, 1613_._127_._peg_._723, 1613_._127_._peg_._731